The Consensus Genome-Scale Metabolic Model of Yeast (hongzhonglu/digital_cell_course): Pantothenate and coa biosynthesis
Organism: Saccharomyces cerevisiae S288C
10 reactions and 10 genes.

- 2-dehydropantoate + H+ + NADPH => (R)-pantoate + NADP(+) in the cytoplasm. 2-dehydropantoate 2-reductase (EC 1.1.1.169), encoded by PAN5.
- (R)-pantoate + ATP + beta-alanine => (R)-pantothenate + AMP + diphosphate + H+ in the cytoplasm. pantothenate synthase (EC 6.3.2.1), encoded by PAN6.
- (R)-pantothenate + ATP => (R)-4'-phosphopantothenic acid + ADP + H+ in the cytoplasm. pantothenate kinase (EC 2.7.1.33), encoded by CAB1.
- (R)-4'-phosphopantothenic acid + CTP + L-cysteine => CMP + diphosphate + H+ + N-[(R)-4-phosphonopantothenoyl]-L-cysteine in the cytoplasm. phosphopantothenate-cysteine ligase (EC 6.3.2.5), encoded by CAB2.
- H+ + N-[(R)-4-phosphonopantothenoyl]-L-cysteine => CO2 + pantetheine 4'-phosphate in the cytoplasm. phosphopantothenoylcysteine decarboxylase (EC 4.1.1.36), encoded by CAB3 and SIS2 and VHS3.
- ATP + H+ + pantetheine 4'-phosphate => 3'-dephospho-CoA + diphosphate in the cytoplasm. pantetheine-phosphate adenylyltransferase (EC 2.7.7.3), encoded by CAB4. PMID 19266201.
- 3'-dephospho-CoA + ATP => ADP + CoA + H+ in the cytoplasm. dephospho-CoA kinase, encoded by CAB5.
- 3-methyl-2-oxobutanoate + 5,10-methylenetetrahydrofolate + H2O => 2-dehydropantoate + THF in the mitochondrion. 3-methyl-2-oxobutanoate hydroxymethyltransferase (EC 2.1.2.11), encoded by ECM31.
- ATP + H+ + pantetheine 4'-phosphate => 3'-dephospho-CoA + diphosphate in the mitochondrion. panthetheine-phosphate adenylyltransferase, no gene assigned.
- 3'-dephospho-CoA + ATP => ADP + CoA + H+ in the mitochondrion. dephospho-CoA kinase (EC 2.7.1.24), encoded by CAB5.

Genes: PAN5, ECM31, CAB5, CAB4, CAB1, PAN6, CAB2, CAB3, SIS2, VHS3